Achromobacter xylosoxidans GCF_001541435.1 (cristalzucsd/Achromobacter_xylosoxidans), a genome-scale metabolic model of Achromobacter xylosoxidans: subsystems with one or two reactions
The model file names no subsystems; reactions are grouped by the subsystem or pathway that their identifiers have in BiGG, VMH, KEGG or MetaCyc, so a group may be only a fragment of its pathway.

Butanoate metabolism
1. HCO3 equilibration reaction, EC 4.2.1.1
   H2O + CO2 <=> H+ + Bicarbonate  (cytoplasm)
   Genes: I6I48_RS21455 [WP_006386090.1] or G_WP_058665615__46__1 [WP_058665615.1]

Nucleotides and nucleic acids
1. Uricase, EC 1.7.3.3
   O2 + 2 H2O + Urate => Hydrogen peroxide + CO2 + Allantoin  (cytoplasm)
   Genes: G_WP_060721103__46__1 [WP_060721103.1]

ROS Detoxification
1. Superoxide dismutase, EC 1.15.1.1
   2 H+ + 2 Superoxide anion => O2 + Hydrogen peroxide  (cytoplasm)
   Genes: G_WP_006385159__46__1 [WP_006385159.1] or G_WP_006385159__46__1 [WP_006385159.1] or sodB [WP_006383994.1] or G_WP_060721425__46__1 [WP_060721425.1]
2. Catalase, EC 1.11.1.21, 1.11.1.6
   2 Hydrogen peroxide => O2 + 2 H2O  (cytoplasm)
   Genes: G_WP_060720555__46__1 [WP_060720555.1] or I6I48_RS28465 [WP_054483322.1] or I6I48_RS28465 [WP_054483322.1] or G_WP_060720899__46__1 [WP_060720899.1] or G_WP_060720899__46__1 [WP_060720899.1]

Other Amino Acid Metabolism
1. Choline dehydrogenase, EC 1.1.1.1
   NAD+ + Choline => H+ + Betaine aldehyde + NADH  (cytoplasm)
   Genes: G_WP_049055477__46__1 [WP_049055477.1] or G_WP_020926756__46__1 [WP_020926756.1] or G_WP_060720907__46__1 [WP_060720907.1]

Alternate Carbon
1. Trans-aconitate methyltransferase, EC 2.1.1.144
   S-Adenosyl-L-methionine + Trans-Aconitate => S-Adenosyl-L-homocysteine + E-3-carboxy-2-pentenedioate 6-methyl ester  (cytoplasm)
   Genes: G_WP_054473063__46__1 [WP_054473063.1]
2. Aconitate isomerase (spontaneous), EC 5.3.3.7
   Trans-Aconitate <=> Cis-Aconitate  (cytoplasm)
   Genes: none (spontaneous)

Biomass and maintenance functions
1. ATP maintenance requirement, EC 3.6.1.5, 3.6.3.34, 3.6.3.20, 3.6.3.53, 3.6.3.8, 3.6.3.32, 3.6.4.12, 3.6.3.48, 3.6.3.40, 3.6.3.9, 3.6.3.23, 3.6.3.22, 3.6.3.54, 3.6.3.1, 3.6.1.8, 3.6.3.29, 3.6.3.17, 3.6.3.50, 3.6.3.39, 3.6.3.19, 3.6.3.4, 3.6.3.35, 3.6.3.16, 3.6.4.4, 3.6.3.37, 3.6.4.8, 3.6.3.31, 3.6.3.6, 3.6.4.5, 3.6.3.52, 3.6.3.2, 3.6.3.14, 3.6.3.51, 3.6.3.25, 3.6.3.38, 3.6.3.33, 3.6.3.43, 3.6.4.10, 3.6.4.13, 3.6.3.3, 3.6.3.10, 3.6.3.24, 3.6.3.44, 3.6.3.15, 3.6.3.5, 3.6.1.3, 3.6.1.15, 3.6.4.2, 3.6.4.3, 3.6.3.42, 3.6.3.11, 3.6.3.28, 3.6.3.30, 3.6.4.1, 3.6.4.11, 3.6.3.47, 3.6.4.6, 3.6.3.36, 3.6.3.21, 3.6.3.12, 3.6.3.18, 3.6.3.26, 3.6.3.27, 3.6.3.7, 3.6.4.9, 3.6.4.7, 3.6.3.46, 3.6.3.41, 3.6.3.49
   ATP + H2O => H+ + ADP + Phosphate  (cytoplasm)
2. Nucleoside-triphosphatase (ATP), EC 3.6.1.5, 3.6.3.34, 3.6.3.20, 3.6.3.53, 3.6.3.8, 3.6.3.32, 3.6.4.12, 3.6.3.48, 3.6.3.40, 3.6.3.9, 3.6.3.23, 3.6.3.22, 3.6.3.54, 3.6.3.1, 3.6.1.8, 3.6.3.29, 3.6.3.17, 3.6.3.50, 3.6.3.39, 3.6.3.19, 3.6.3.4, 3.6.3.35, 3.6.3.16, 3.6.4.4, 3.6.3.37, 3.6.4.8, 3.6.3.31, 3.6.3.6, 3.6.4.5, 3.6.3.52, 3.6.3.2, 3.6.3.14, 3.6.3.51, 3.6.3.25, 3.6.3.38, 3.6.3.33, 3.6.3.43, 3.6.4.10, 3.6.4.13, 3.6.3.3, 3.6.3.10, 3.6.3.24, 3.6.3.44, 3.6.3.15, 3.6.3.5, 3.6.1.3, 3.6.1.15, 3.6.4.2, 3.6.4.3, 3.6.3.42, 3.6.3.11, 3.6.3.28, 3.6.3.30, 3.6.4.1, 3.6.4.11, 3.6.3.47, 3.6.4.6, 3.6.3.36, 3.6.3.21, 3.6.3.12, 3.6.3.18, 3.6.3.26, 3.6.3.27, 3.6.3.7, 3.6.4.9, 3.6.4.7, 3.6.3.46, 3.6.3.41, 3.6.3.49
   ATP + H2O => H+ + ADP + Phosphate  (cytoplasm)
   Genes: G_WP_060721088__46__1 [WP_060721088.1] or G_WP_020924906__46__1 [WP_020924906.1]

Cofactor and Prosthetic Group Metabolism
1. Hydrogen peroxide reductase (thioredoxin), EC 1.11.1.15, 1.11.1.16
   Hydrogen peroxide + Reduced thioredoxin => Oxidized thioredoxin + 2 H2O  (cytoplasm)
   Genes: (I6I48_RS11340 [WP_006389230.1] and I6I48_RS11345 [WP_006389231.1]) or I6I48_RS13830 [WP_006388430.1] or G_WP_006385320__46__1 [WP_006385320.1] or I6I48_RS19285 [WP_006388168.1] or I6I48_RS25030 [WP_006383967.1] or I6I48_RS19195 [WP_006388150.1]

Iron uptake and metabolism
1. Flavodoxin reductase (NADPH)
   2 Flavodoxin semi oxidized + NADPH => 2 Flavodoxin reduced + H+ + NADP+  (cytoplasm)
   Genes: I6I48_RS11505 [WP_020924712.1]

Benzoate degradation
1. 3-oxoadipyl-CoA thiolase, EC 2.3.1.16, 2.3.1.174
   3-Oxoadipyl-CoA + CoA => Acetyl-CoA + Succinyl-CoA  (cytoplasm)
   Genes: G_WP_054446062__46__1 [WP_054446062.1] or G_WP_020927227__46__1 [WP_020927227.1] or G_WP_054471433__46__1 [WP_054471433.1] or I6I48_RS24230 [WP_038503902.1] or G_WP_053499135__46__1 [WP_053499135.1] or G_WP_054497684__46__1 [WP_054497684.1] or G_WP_020928838__46__1 [WP_020928838.1] or G_WP_006387721__46__1 [WP_006387721.1] or G_WP_006385619__46__1 [WP_006385619.1] or pcaF [WP_006383991.1]

Terpenoid backbone biosynthesis
1. Hydroxymethylglutaryl-CoA lyase, EC 4.1.3.4
   Hydroxymethylglutaryl CoA => Acetyl-CoA + Acetoacetate  (cytoplasm)
   Genes: I6I48_RS02480 [WP_006389909.1]

Sulfite metabolism
1. Cyanide sulfurtransferase, EC 2.8.1.1
   Hydrogen cyanide + Thiosulfate => Thiocyanate + H+ + Sulfite  (cytoplasm)
   Genes: G_WP_060721084__46__1 [WP_060721084.1] or I6I48_RS21180 [WP_223308532.1]

Glutathione metabolism
1. Glutathione peridoxase, EC 1.11.1.9
   2 Reduced glutathione + Hydrogen peroxide => 2 H2O + Oxidized glutathione  (cytoplasm)
   Genes: G_WP_006385320__46__1 [WP_006385320.1]

Selenoamino acid metabolism
1. Selenophosphate synthase, EC 2.7.9.3
   ATP + H2O + Selenide => Phosphate + AMP + Selenophosphate  (cytoplasm)
   Genes: G_WP_020925481__46__1 [WP_020925481.1]

Glycine, serine and threonine metabolism
1. Betaine-aldehyde dehydrogenase, EC 1.2.1.8
   NAD+ + H2O + Betaine aldehyde => 2 H+ + Glycine betaine + NADH  (cytoplasm)
   Genes: G_WP_006387806__46__1 [WP_006387806.1]

Alternate Carbon and Nitrogen source, Amines and Polyamines Metabolism
1. Betaine-aldehyde dehydrogenase, EC 1.2.1.8
   NADP+ + H2O + Betaine aldehyde => 2 H+ + Glycine betaine + NADPH  (cytoplasm)
   Genes: G_WP_006387806__46__1 [WP_006387806.1]

Riboflavin metabolism
1. Acid phosphatase (FMN), EC 3.1.3.102, 3.1.3.2
   H2O + FMN => Phosphate + Riboflavin  (cytoplasm)
   Genes: G_WP_060721610__46__1 [WP_060721610.1]